Sphingolipid metabolism in Gardnerella vaginalis
Subsystem of 2702.468 (emmamglass/bacterialvaginosis_interactions), a genome-scale metabolic model of Gardnerella vaginalis. It holds 6 reactions and 4 genes.
The model file names no subsystems; reactions are grouped by the subsystem or pathway that their identifiers have in BiGG, VMH, KEGG or MetaCyc, so a group may be only a fragment of its pathway.
The model names genes by KEGG entries, such as vir:X953_15095. These are probably homologs, not this organism's own genes.

reaction | equation | compartment | EC | gene rule | PMID
rxn06798_c: Sulfatide sulfohydrolase | Sulfatide + H2O ⇌ Cerebroside + Sulfate + H+ | cytosol | 3.1.6.1, 3.1.6.8 | vir:X953_15095 | -
rxn15443_c: Acylneuraminyl hydrolase | 5-acetamido-3,5-dideoxy-D-glycero-beta-D-galacto-non-2-ulopyranosonate + Cerebroside ⇌ GM4 + H2O | cytosol | 3.2.1.18 | gvh:HMPREF9231_0063 | -
rxn15402_c: R06099 | LacCer + H2O ⇌ alpha-D-Galactose + Glucocerebroside | cytosol | 3.2.1.23 | bbf:BBB_0459 or nao:Y958_30200 | -
rxn02133_c: ATP:sphinganine 1-phosphotransferase | Sphinganine + ATP ⇌ Sphinganine 1-phosphate + ADP + H+ | cytosol | 2.7.1.91 | - | -
rxn00948_c: Palmitoyl-CoA:L-serine C-palmitoyltransferase (decarboxylating) | L-Serine + H+ + Palmitoyl-CoA ⇌ 3-Dehydrosphinganine + CoA + CO2 | cytosol | 2.3.1.50 | - | -
rxn02134_c: Sphinganine:NADP+ 3-oxidoreductase | NADP + Sphinganine ⇌ NADPH + H+ + 3-Dehydrosphinganine | cytosol | 1.1.1.102 | - | -

Genes: vir:X953_15095, bbf:BBB_0459, nao:Y958_30200, gvh:HMPREF9231_0063